Organism: Saccharomyces cerevisiae S288C
Source: YMDB

## Reactions of these enzymes among the pathway's metabolites
1. Adenosine triphosphate + water + PC(14:0/0:0) => ADP + phosphate + PC(14:0/0:0); enzyme: Probable phospholipid-transporting ATPase DNF2 (DNF2), Probable phospholipid-transporting ATPase DNF1 (DNF1), Alkylphosphocholine resistance protein LEM3 (LEM3)
2. Adenosine triphosphate + water + PE(14:0/0:0) => ADP + phosphate + PE(14:0/0:0); enzyme: Probable phospholipid-transporting ATPase DNF2 (DNF2), Probable phospholipid-transporting ATPase DNF1 (DNF1), Alkylphosphocholine resistance protein LEM3 (LEM3)
3. Glycerophosphocholine + water => hydron + Glycerol 3-phosphate + Choline; enzyme: Glycerophosphodiester phosphodiesterase GDE1 (GDE1)
4. Choline + Adenosine triphosphate => ADP + hydron + Phosphorylcholine; enzyme: Choline kinase (CKI1)
5. Phosphorylcholine + Cytidine triphosphate + hydron => Citicoline + Pyrophosphate; enzyme: Choline-phosphate cytidylyltransferase (PCT1)
6. Choline + Adenosine triphosphate => Adenosine diphosphate + Hydrogen Ion + Phosphorylcholine; enzyme: Choline kinase (CKI1)
7. PE(16:1(11Z)/16:1(11Z)) + S-Adenosyl-L-methionine => PE-NMe(16:1(11Z)/16:1(11Z)) + hydron + S-Adenosylhomocysteine; enzyme: Phosphatidylethanolamine N-methyltransferase (PEM1)
8. PE-NMe(16:1(11Z)/16:1(11Z)) + S-Adenosylmethionine => PE-NMe2(16:1(11Z)/16:1(11Z)) + S-Adenosylhomocysteine + Hydrogen Ion; enzyme: Methylene-fatty-acyl-phospholipid synthase (OPI3)
9. PE-NMe2(16:1(11Z)/16:1(11Z)) + S-Adenosylmethionine => S-Adenosylhomocysteine + Hydrogen Ion + PC(16:1(11Z)/16:1(11Z)); enzyme: Methylene-fatty-acyl-phospholipid synthase (OPI3)
10. PE(16:1(11Z)/16:1(11Z)) + S-Adenosylmethionine => PE-NMe(16:1(11Z)/16:1(11Z)) + Hydrogen Ion + S-Adenosylhomocysteine; enzyme: Phosphatidylethanolamine N-methyltransferase (PEM1)

## Proteins
Choline kinase (CKI1, YLR133W, P20485); Glycerophosphodiester phosphodiesterase GDE1 (GDE1, YPL110C, Q02979); Cholinephosphotransferase 1 (CPT1, YNL130C, P17898); Choline-phosphate cytidylyltransferase (PCT1, YGR202C, P13259); Probable phospholipid-transporting ATPase DNF3 (DNF3, YMR162C, Q12674); Probable phospholipid-transporting ATPase DNF2 (DNF2, YDR093W, Q12675); Probable phospholipid-transporting ATPase DNF1 (DNF1, YER166W, P32660); Phosphatidylethanolamine N-methyltransferase (PEM1, YGR157W, P05374); Methylene-fatty-acyl-phospholipid synthase (OPI3, YJR073C, P05375); Lysophospholipase NTE1 (NTE1, YML059C, Q04958); Alkylphosphocholine resistance protein LEM3 (LEM3, YNL323W, P42838); A0A0D4 (A0A0D4); Uncharacterized protein YNR048W (CRF1, YNR048W, P53740)

## Metabolites
Glycerol 3-phosphate; Citicoline; Adenosine triphosphate; Phosphorylcholine; S-Adenosylhomocysteine; Pyrophosphate; Choline; Cytidine triphosphate; S-Adenosylmethionine; Glycerophosphocholine; Cytidine monophosphate; S-Adenosyl-L-methionine; sn-Glycero-3-phosphocholine; hydron; water; phosphate; ADP; PA(16:0/16:1(9Z)); PC(14:0/0:0); PE(14:0/0:0); DG(16:1(11Z)/16:1(11Z)/0:0); Lyso-PI(16:1(11Z)/0:0); Lyso-PI(0:0/16:1(11Z)); Lyso-PS(16:1(11Z)/0:0)2-azaniumyl-3-({3-[(11Z)-hexadec-11-enoyloxy]-2-hydroxypropyl phosphono}oxy)propanoateC22H41NO9P; Lyso-PS(0:0/16:1(11Z))2-azaniumyl-3-({2-[(11Z)-hexadec-11-enoyloxy]-3-hydroxypropyl phosphono}oxy)propanoateC22H41NO9P; PC(16:1(11Z)/16:1(11Z)); PE-NMe2(16:1(11Z)/16:1(11Z)); PE-NMe(16:1(11Z)/16:1(11Z)); PE(16:1(11Z)/16:1(11Z)); PI(16:1(11Z)/16:1(11Z)); PS(16:1(11Z)/16:1(11Z))

Pathway: Lysolipid incorporation into ER PC(16:1(11Z)/16:1(11Z)) (PW002786)